Transport [c, lp] in Saccharomyces cerevisiae S288C
Subsystem of The Consensus Genome-Scale Metabolic Model of Yeast (hongzhonglu/digital_cell_course), a genome-scale metabolic model of Saccharomyces cerevisiae S288C. It holds 34 reactions.

1. ergosterol transport
   ergosterol [cytoplasm] ⇌ ergosterol [lipid particle]
   MetaNetX MNXR97950

2. H+ diffusion
   H+ [cytoplasm] ⇌ H+ [lipid particle]
   MetaNetX MNXR100765

3. coenzyme A: cytoplasm to LP
   coenzyme A [cytoplasm] ⇌ coenzyme A [lipid particle]
   Evidence: PMID 22672422
   KEGG R00197; MetaNetX MNXR138960
   Note: MetaNetX ID curated (PR #220)

4. hexadecanoate (n-C16:0) transport, cytoplasm-lipid particle
   palmitate [cytoplasm] ⇌ palmitate [lipid particle]
   MetaNetX MNXR99101

5. hexadecenoate (n-C16:1) transport, cytoplasm-lipid particle
   palmitoleate [cytoplasm] ⇌ palmitoleate [lipid particle]

6. octadecanoate (n-C18:0) transport, cytoplasm-lipid particle
   stearate [cytoplasm] ⇌ stearate [lipid particle]
   MetaNetX MNXR99109

7. octadecenoate (n-C18:1) transport, cytoplasm-lipid particle
   oleate [cytoplasm] ⇌ oleate [lipid particle]
   MetaNetX MNXR99110

8. lauroyl-CoA transport, cytoplasm-lipid particle
   lauroyl-CoA [cytoplasm] ⇌ lauroyl-CoA [lipid particle]

9. myristoyl-CoA transport, cytoplasm-lipid particle
   myristoyl-CoA [cytoplasm] ⇌ myristoyl-CoA [lipid particle]

10. palmitoyl-CoA transport, cytoplasm-lipid particle
   palmitoyl-CoA [cytoplasm] ⇌ palmitoyl-CoA [lipid particle]
   MetaNetX MNXR103046

11. palmitoleoyl-CoA transport, cytoplasm-lipid particle
   palmitoleoyl-CoA(4-) [cytoplasm] ⇌ palmitoleoyl-CoA(4-) [lipid particle]

12. stearoyl-CoA transport, cytoplasm-lipid particle
   stearoyl-CoA [cytoplasm] ⇌ stearoyl-CoA [lipid particle]
   MetaNetX MNXR104598

13. oleoyl-CoA transport, cytoplasm-lipid particle
   oleoyl-CoA [cytoplasm] ⇌ oleoyl-CoA [lipid particle]
   MetaNetX MNXR128426

14. glycerol 3-phosphate transport, cytoplasm-lipid particle
   glycerol 3-phosphate [cytoplasm] ⇌ glycerol 3-phosphate [lipid particle]
   MetaNetX MNXR100308

15. dihydroxyacetone phosphate transport, cytoplasm-lipid particle
   dihydroxyacetone phosphate [cytoplasm] ⇌ dihydroxyacetone phosphate [lipid particle]
   MetaNetX MNXR97366

16. NADPH transport, cytoplasm-lipid particle
   NADPH [cytoplasm] ⇌ NADPH [lipid particle]
   MetaNetX MNXR101894

17. NADP(+) transport, cytoplasm-lipid particle
   NADP(+) [cytoplasm] ⇌ NADP(+) [lipid particle]
   MetaNetX MNXR101896

18. ATP transport, cytoplasm-lipid particle
   ATP [cytoplasm] ⇌ ATP [lipid particle]
   MetaNetX MNXR96140

19. AMP transport, cytoplasm-lipid particle
   AMP [cytoplasm] ⇌ AMP [lipid particle]
   MetaNetX MNXR95830

20. diphosphate transport, cytoplasm-lipid particle
   diphosphate [cytoplasm] ⇌ diphosphate [lipid particle]
   MetaNetX MNXR103112

21. diglyceride (1-16:0, 2-16:1) transport, cytoplasm-lipid particle
   diglyceride (1-16:0, 2-16:1) [cytoplasm] ⇌ diglyceride (1-16:0, 2-16:1) [lipid particle]

22. diglyceride (1-16:1, 2-16:1) transport, cytoplasm-lipid particle
   diglyceride (1-16:1, 2-16:1) [cytoplasm] ⇌ diglyceride (1-16:1, 2-16:1) [lipid particle]

23. diglyceride (1-18:0, 2-16:1) transport, cytoplasm-lipid particle
   diglyceride (1-18:0, 2-16:1) [cytoplasm] ⇌ diglyceride (1-18:0, 2-16:1) [lipid particle]

24. diglyceride (1-18:1, 2-16:1) transport, cytoplasm-lipid particle
   diglyceride (1-18:1, 2-16:1) [cytoplasm] ⇌ diglyceride (1-18:1, 2-16:1) [lipid particle]

25. diglyceride (1-16:0, 2-18:1) transport, cytoplasm-lipid particle
   diglyceride (1-16:0, 2-18:1) [cytoplasm] ⇌ diglyceride (1-16:0, 2-18:1) [lipid particle]

26. diglyceride (1-16:1, 2-18:1) transport, cytoplasm-lipid particle
   diglyceride (1-16:1, 2-18:1) [cytoplasm] ⇌ diglyceride (1-16:1, 2-18:1) [lipid particle]

27. diglyceride (1-18:0, 2-18:1) transport, cytoplasm-lipid particle
   diglyceride (1-18:0, 2-18:1) [cytoplasm] ⇌ diglyceride (1-18:0, 2-18:1) [lipid particle]

28. diglyceride (1-18:1, 2-18:1) transport, cytoplasm-lipid particle
   diglyceride (1-18:1, 2-18:1) [cytoplasm] ⇌ diglyceride (1-18:1, 2-18:1) [lipid particle]

29. H2O transport, cytoplasm-lipid particle
   H2O [cytoplasm] ⇌ H2O [lipid particle]
   MetaNetX MNXR98641

30. glycerol transport, lipid particle-cytoplasm
   glycerol [lipid particle] ⇌ glycerol [cytoplasm]
   MetaNetX MNXR100343

31. docosanoyl-CoA transport, lipid particle-cytoplasm
   docosanoyl-CoA [lipid particle] ⇌ docosanoyl-CoA [cytoplasm]

32. tetracosanoyl-CoA transport, lipid particle-cytoplasm
   tetracosanoyl-CoA [lipid particle] ⇌ tetracosanoyl-CoA [cytoplasm]
   MetaNetX MNXR137463

33. hexacosanoyl-CoA transport, lipid particle-cytoplasm
   hexacosanoyl-CoA [lipid particle] ⇌ hexacosanoyl-CoA [cytoplasm]
   MetaNetX MNXR124347

34. farnesyl diphosphate transport
   farnesyl diphosphate [cytoplasm] ⇌ farnesyl diphosphate [lipid particle]
   MetaNetX MNXR99646
   Note: added after Gapfilling (PR #185); seed:rxn13290; unknown transporter